# Metabolic pathways - Poecilia mexicana (shortfin molly) (part 9 of 14)
KEGG pathway pmei01100
Organism: Poecilia mexicana (shortfin molly) (Eukaryotes > Animals > Fishes > other Teleostei)
Genes are placed on KEGG's reference pathway by orthology. The organism may not use every step.

[Further reactions]
  Tetrahydrofolate <=> 10-Formyltetrahydrofolate. 10-Formyltetrahydrofolate + NADP+ + H2O <=> Tetrahydrofolate + CO2 + NADPH + H+ (R00941, EC 1.5.1.6). Catalysed by formyltetrahydrofolate dehydrogenase: aldh1l2 (106926622), aldh1l1 (106929322).
  5,10-Methylenetetrahydrofolate <=> 5-Methyltetrahydrofolate. 5-Methyltetrahydrofolate + NADP+ <=> 5,10-Methylenetetrahydrofolate + NADPH + H+ (R01224, EC 1.5.1.53). Catalysed by methylenetetrahydrofolate reductase (NADPH): mthfr (106926580).
  Tetrahydrofolate <=> Folinic acid. Folinic acid + L-Glutamate <=> Tetrahydrofolate + N-Formyl-L-glutamate (R03189, EC 2.1.2.5). Catalysed by glutamate formiminotransferase / formiminotetrahydrofolate cyclodeaminase: ftcd.
  Folinic acid <=> 5,10-Methenyltetrahydrofolate. ATP + Folinic acid + H+ <=> ADP + Orthophosphate + 5,10-Methenyltetrahydrofolate (R02301, EC 6.3.3.2). Catalysed by 5-formyltetrahydrofolate cyclo-ligase: mthfs (106922752).
  5,10-Methenyltetrahydrofolate <=> 5-Formiminotetrahydrofolate. 5-Formiminotetrahydrofolate + H+ <=> 5,10-Methenyltetrahydrofolate + Ammonia (R02302, EC 4.3.1.4). Catalysed by glutamate formiminotransferase / formiminotetrahydrofolate cyclodeaminase: ftcd.
  Tetrahydrofolate <=> 10-Formyltetrahydrofolate. L-Methionyl-tRNA + 10-Formyltetrahydrofolate <=> Tetrahydrofolate + N-Formylmethionyl-tRNA (R03940, EC 2.1.2.9). Catalysed by methionyl-tRNA formyltransferase: mtfmt (106908185).
  Tetrahydrofolate <=> 5,10-Methenyltetrahydrofolate. 5'-Phosphoribosylglycinamide + 5,10-Methenyltetrahydrofolate + H2O <=> 5'-Phosphoribosyl-N-formylglycinamide + Tetrahydrofolate (R04326, EC 2.1.2.2). Catalysed by phosphoribosylamine--glycine ligase / phosphoribosylglycinamide formyltransferase / phosphoribosylformylglycinamidine cyclo-ligase: gart.
  Folate <=> Tetrahydrofolate. Tetrahydrofolate + 2 NADP+ <=> Folate + 2 NADPH + 2 H+ (R00940, EC 1.5.1.3). Catalysed by dihydrofolate reductase: dhfr, 106926176.
  Dihydrofolate <=> Folate. Dihydrofolate + NADP+ <=> Folate + NADPH + H+ (R02236, EC 1.5.1.3). Catalysed by dihydrofolate reductase: dhfr, 106926176.
  L-Methionine <=> 4-Methylthio-2-oxobutanoic acid. L-Methionine + H2O + Oxygen <=> 4-Methylthio-2-oxobutanoic acid + Ammonia + Hydrogen peroxide (R00648, EC 1.4.3.2). Catalysed by L-amino-acid oxidase: il4i1, 106911400, 106926808, 106926809, 106926813, 106926815.
  Methanethiol <=> Hydrogen sulfide. Methanethiol + Oxygen + H2O <=> Hydrogen sulfide + Formaldehyde + Hydrogen peroxide (R01851, EC 1.8.3.4). Catalysed by methanethiol oxidase: selenbp1 (106909282).
  Thiosulfate <=> Sulfite. Thiosulfate + Cyanide ion <=> Sulfite + Thiocyanate (R01931, EC 2.8.1.1). Catalysed by thiosulfate/3-mercaptopyruvate sulfurtransferase: 106906898, 106908428, 106919787.
  ADP <=> AMP. ADP + H2O <=> AMP + Orthophosphate (R00122, EC 3.6.1.5). Catalysed by apyrase: entpd1, entpd3.
  AMP <=> Adenosine. ATP + Adenosine <=> ADP + AMP (R00185, EC 2.7.1.20). Catalysed by adenosine kinase: adka (106907751), 106928326.
  Adenosine <=> Adenine. Adenosine + Orthophosphate <=> Adenine + alpha-D-Ribose 1-phosphate (R01561, EC 2.4.2.1). Catalysed by purine-nucleoside phosphorylase: pnp5a, 106911969, pnp6, pnp4a, 106931213, pnp4b; purine-nucleoside/S-methyl-5'-thioadenosine phosphorylase / adenosine deaminase: lacc1.
  AMP <=> Adenine. AMP + Diphosphate <=> Adenine + 5-Phospho-alpha-D-ribose 1-diphosphate (R00190, EC 2.4.2.7). Catalysed by adenine phosphoribosyltransferase: aprt (106920217).
  P1,P4-Bis(5'-adenosyl)tetraphosphate <=> ATP. P1,P4-Bis(5'-adenosyl)tetraphosphate + H2O <=> ATP + AMP (R00184, EC 3.6.1.17). Catalysed by bis(5'-nucleosidyl)-tetraphosphatase: nudt2 (106931326).
  ATP <=> AMP. ATP + H2O <=> AMP + Diphosphate (R00087, EC 3.6.1.9). Catalysed by ectonucleotide pyrophosphatase/phosphodiesterase family member 1/3: enpp1, 106919939, 106924993.
  ATP <=> 3',5'-Cyclic AMP. ATP <=> 3',5'-Cyclic AMP + Diphosphate (R00089, EC 4.6.1.1). Catalysed by adenylate cyclase 1: 106914433, 106925933; adenylate cyclase 2: adcy2b, adcy2a; adenylate cyclase 3: adcy3a, adcy3b; adenylate cyclase 5: adcy5; adenylate cyclase 6: 106906069, 106910254, 106914961; adenylate cyclase 7: adcy7; adenylate cyclase 8: 106905188, 106910104, adcy8; adenylate cyclase 9: adcy9b, 106922027, adcy9a.
  3',5'-Cyclic AMP <=> AMP. 3',5'-Cyclic AMP + H2O <=> AMP (R00191, EC 3.1.4.17, 3.1.4.53). Catalysed by cAMP-specific phosphodiesterase 4: 106908136, pde4ba (106913875), pde4d (106916961), 106917137, pde4bb (106922838), pde4c (106928882), pde4a (106932740); cGMP-inhibited 3',5'-cyclic phosphodiesterase B: pde3b; dual 3',5'-cyclic-AMP and -GMP phosphodiesterase 11: pde11a, pde11al; calcium/calmodulin-dependent 3',5'-cyclic nucleotide phosphodiesterase: pde1a, pde1cb, pde1b; cGMP-dependent 3',5'-cyclic phosphodiesterase: pde2a; high affinity cAMP-specific 3',5'-cyclic phosphodiesterase 7: pde7a (106903258), pde7b (106922263); high affinity cAMP-specific and IBMX-insensitive 3',5'-cyclic phosphodiesterase 8: pde8b (106916203), pde8a (106919688), pde8b (106928739); cAMP and cAMP-inhibited cGMP 3',5'-cyclic phosphodiesterase 10: pde10a; cGMP-inhibited 3',5'-cyclic phosphodiesterase A: pde3a, 106927792.
  dATP <=> dADP. dATP + Pyruvate <=> dADP + Phosphoenolpyruvate (R01138, EC 2.7.1.40). Catalysed by pyruvate kinase: pkmb, pklr, pkma.
  dADP <=> dAMP. ATP + dAMP <=> ADP + dADP (R01547, EC 2.7.4.3). Catalysed by adenylate kinase: ak1, 106907929, 106910218, 106911280, ak4, ak5, ak7b, ak2, ak8; adenylate kinase: ak6; adenylate/nucleoside-diphosphate kinase: ak9.
  dAMP <=> Deoxyadenosine. dAMP + H2O <=> Deoxyadenosine + Orthophosphate (R02088, EC 3.1.3.5, 3.1.3.89). Catalysed by 5'-nucleotidase: nt5c2b, 106908501, nt5c1bb, 106913894, nt5c2a, nt5c1aa, nt5c2l1, nt5m; 5'-deoxynucleotidase: hddc2; 5'-nucleotidase: nt5e.
  Deoxyadenosine <=> Deoxyinosine. Deoxyadenosine + H2O <=> Deoxyinosine + Ammonia (R02556, EC 3.5.4.4). Catalysed by adenosine deaminase: ada; adenosine deaminase CECR1: ada2b, ada2a.
  Deoxyadenosine <=> Adenine. Deoxyadenosine + Orthophosphate <=> Adenine + 2-Deoxy-D-ribose 1-phosphate (R02557, EC 2.4.2.1). Catalysed by purine-nucleoside phosphorylase: pnp5a, 106911969, pnp6, pnp4a, 106931213, pnp4b.
  dAMP <=> Deoxyadenosine. ATP + Deoxyadenosine <=> ADP + dAMP (R02089, EC 2.7.1.76). Catalysed by deoxycitidine/deoxyadenosine/deoxyguanosine kinase: 106918549, dck.
  Sulfite <=> Sulfate. Sulfite + Oxygen + H2O <=> Sulfate + Hydrogen peroxide (R00533, EC 1.8.3.1). Catalysed by sulfite oxidase: suox (106929455).
  Hydrogen sulfide <=> S-Sulfanylglutathione. Hydrogen sulfide + Glutathione + Quinone <=> S-Sulfanylglutathione + Hydroquinone (R11929, EC 1.8.5.8). Catalysed by eukaryotic sulfide quinone oxidoreductase: sqor (106932639).
  S-Sulfanylglutathione <=> Sulfite. S-Sulfanylglutathione + Oxygen + H2O <=> Glutathione + Sulfite (R08678, EC 1.13.11.18). Catalysed by sulfur dioxygenase: 106917689, 106917690.
  Cob(I)yrinate a,c diamide <=> Adenosyl cobyrinate a,c diamide. Cob(I)yrinate a,c diamide + ATP <=> Adenosyl cobyrinate a,c diamide + Triphosphate (R05220, EC 2.5.1.17). Catalysed by cob(I)alamin adenosyltransferase: mmab.
  1-(5'-Phosphoribosyl)-5-amino-4-imidazolecarboxamide <=> 5-Amino-4-imidazolecarboxyamide. 1-(5'-Phosphoribosyl)-5-amino-4-imidazolecarboxamide + Diphosphate <=> 5-Amino-4-imidazolecarboxyamide + 5-Phospho-alpha-D-ribose 1-diphosphate (R04378, EC 2.4.2.7). Catalysed by adenine phosphoribosyltransferase: aprt.
  Hypoxanthine <=> Deoxyinosine. Deoxyinosine + Orthophosphate <=> Hypoxanthine + 2-Deoxy-D-ribose 1-phosphate (R02748, EC 2.4.2.1). Catalysed by purine-nucleoside phosphorylase: pnp5a, 106911969, pnp6, pnp4a, 106931213, pnp4b.
  IMP <=> Hypoxanthine. IMP + Diphosphate <=> Hypoxanthine + 5-Phospho-alpha-D-ribose 1-diphosphate (R01132, EC 2.4.2.8). Catalysed by hypoxanthine phosphoribosyltransferase: hprt1, hprt1l.
  IMP <=> GMP. IMP + Ammonia + NADP+ <=> GMP + NADPH + H+ (R01134, EC 1.7.1.7). Catalysed by GMP reductase: gmpr (106914442), gmpr2 (106918830).
  Dimethylallyl diphosphate <=> tRNA containing 6-isopentenyladenosine. Dimethylallyl diphosphate + tRNA adenine <=> Diphosphate + tRNA containing 6-isopentenyladenosine (R01122, EC 2.5.1.75). Catalysed by tRNA dimethylallyltransferase: trit1 (106933803).
  3-Methyl-2-oxobutanoic acid <=> [Dihydrolipoyllysine-residue (2-methylpropanoyl)transferase] S-(2-methylpropanoyl)dihydrolipoyllysine. 3-Methyl-2-oxobutanoic acid + Enzyme N6-(lipoyl)lysine <=> [Dihydrolipoyllysine-residue (2-methylpropanoyl)transferase] S-(2-methylpropanoyl)dihydrolipoyllysine + CO2 (R01701, EC 1.2.4.4). Catalysed by 2-oxoisovalerate dehydrogenase E1 component subunit alpha: bckdha; 2-oxoisovalerate dehydrogenase E1 component subunit beta: bckdhb.
  2-Oxobutanoate <=> 2-(alpha-Hydroxypropyl)thiamine diphosphate. 2-Oxobutanoate + Thiamin diphosphate <=> 2-(alpha-Hydroxypropyl)thiamine diphosphate + CO2 (R10996, EC 1.2.4.4). Catalysed by 2-oxoisovalerate dehydrogenase E1 component subunit alpha: bckdha; 2-oxoisovalerate dehydrogenase E1 component subunit beta: bckdhb.
  2-(alpha-Hydroxypropyl)thiamine diphosphate <=> Enzyme N6-(S-propyldihydrolipoyl)lysine. 2-(alpha-Hydroxypropyl)thiamine diphosphate + Enzyme N6-(lipoyl)lysine <=> Enzyme N6-(S-propyldihydrolipoyl)lysine + Thiamin diphosphate (R10997, EC 1.2.4.4). Catalysed by 2-oxoisovalerate dehydrogenase E1 component subunit alpha: bckdha; 2-oxoisovalerate dehydrogenase E1 component subunit beta: bckdhb.
  (S)-3-Methyl-2-oxopentanoic acid <=> [Dihydrolipoyllysine-residue (2-methylpropanoyl)transferase] S-(2-methylbutanoyl)dihydrolipoyllysine. (S)-3-Methyl-2-oxopentanoic acid + Enzyme N6-(lipoyl)lysine <=> [Dihydrolipoyllysine-residue (2-methylpropanoyl)transferase] S-(2-methylbutanoyl)dihydrolipoyllysine + CO2 (R04225, EC 1.2.4.4). Catalysed by 2-oxoisovalerate dehydrogenase E1 component subunit alpha: bckdha; 2-oxoisovalerate dehydrogenase E1 component subunit beta: bckdhb.
  (S)-2-Methylbutanoyl-CoA <=> [Dihydrolipoyllysine-residue (2-methylpropanoyl)transferase] S-(2-methylbutanoyl)dihydrolipoyllysine. (S)-2-Methylbutanoyl-CoA + Enzyme N6-(dihydrolipoyl)lysine <=> CoA + [Dihydrolipoyllysine-residue (2-methylpropanoyl)transferase] S-(2-methylbutanoyl)dihydrolipoyllysine (R03174, EC 2.3.1.168). Catalysed by 2-oxoisovalerate dehydrogenase E2 component (dihydrolipoyl transacylase): dbt.
  D-Fructose <=> D-Fructose 6-phosphate. ATP + D-Fructose <=> ADP + D-Fructose 6-phosphate (R00760, EC 2.7.1.1). Catalysed by hexokinase: hk2, 106909426, 106909850, 106922776, 106922777, 106930240.
  D-Fructose <=> D-Fructose 1-phosphate. ATP + D-Fructose <=> ADP + D-Fructose 1-phosphate (R00866, EC 2.7.1.3). Catalysed by ketohexokinase: khk (106905671).
  D-Fructose 1-phosphate <=> Glycerone phosphate. D-Fructose 1-phosphate <=> Glycerone phosphate + D-Glyceraldehyde (R02568, EC 4.1.2.13). Catalysed by fructose-bisphosphate aldolase, class I: 106909826, aldoca, 106913095, aldob, aldocb.
  alpha-D-Glucose <=> beta-D-Glucose (R01602, EC 5.1.3.3). Catalysed by aldose 1-epimerase: galm.
  beta-D-Glucose <=> beta-D-Glucose 6-phosphate. ATP + beta-D-Glucose <=> ADP + beta-D-Glucose 6-phosphate (R01600, EC 2.7.1.1, 2.7.1.2). Catalysed by hexokinase: hk2, 106909426, 106909850, 106922776, 106922777, 106930240; glucokinase: gck.
  beta-D-Glucose <=> beta-D-Glucose 6-phosphate. beta-D-Glucose + ADP <=> beta-D-Glucose 6-phosphate + AMP (R09086, EC 2.7.1.147). Catalysed by ADP-dependent glucokinase: adpgk2, adpgk.
  alpha-D-Glucose <=> Dextrin. Dextrin + H2O <=> D-Glucose + Dextrin (R01791, EC 3.2.1.3). Catalysed by maltase-glucoamylase: si (106917366).
  alpha-D-Glucose 6-phosphate <=> alpha-D-Glucose. alpha-D-Glucose 6-phosphate + H2O <=> alpha-D-Glucose + Orthophosphate (R01788, EC 3.1.3.9). Catalysed by glucose-6-phosphatase: g6pc3 (106919510), g6pc2 (106926444), g6pc1a.2 (106933898), g6pc1a.1 (106933899).
  (Man)1 (Ser/Thr)1 <=> (GlcNAc)1 (Man)1 (Ser/Thr)1. UDP-N-acetyl-D-glucosamine + G13027 <=> UDP + G13026 (R07619, EC 2.4.1.-). Catalysed by beta-1,2-N-acetylglucosaminyltransferase: pomgnt1 (106906078).
  CTP <=> CMP. CTP + H2O <=> CMP + Diphosphate (R00515, EC 3.6.1.9, 3.6.1.-). Catalysed by ectonucleotide pyrophosphatase/phosphodiesterase family member 1/3: enpp1, 106919939, 106924993; putative bifunctional nucleoside triphosphate pyrophosphatase / methyltransferase: asmtl (106918901).
  CMP <=> Cytidine. CMP + H2O <=> Cytidine + Orthophosphate (R00511, EC 3.1.3.5, 3.1.3.91). Catalysed by 5'-nucleotidase: nt5c2b, 106908501, nt5c1bb, 106913894, nt5c2a, nt5c1aa, nt5c2l1, nt5m; 5'-nucleotidase: nt5e; 7-methylguanosine nucleotidase: nt5c3b (106921560), 106926207, nt5c3a (106933907).
  Malonate <=> Malonyl-CoA. ATP + Malonate + CoA <=> AMP + Diphosphate + Malonyl-CoA (R12300, EC 6.2.1.76, 6.2.1.-). Catalysed by malonyl-CoA/methylmalonyl-CoA synthetase: acsf3.
  Uracil <=> Pseudouridine 5'-phosphate. Uracil + D-Ribose 5-phosphate <=> Pseudouridine 5'-phosphate + H2O (R01055, EC 4.2.1.70). Catalysed by pseudouridylate synthase / pseudouridine kinase: 106929100.
  CMP <=> Cytidine. ATP + Cytidine <=> ADP + CMP (R00513, EC 2.7.1.48). Catalysed by uridine kinase: uckl1a (106915909), 106917234, uck1 (106923847), uckl1b (106924578), uck2a (106928212), uck2b (106930839).
  CMP <=> Cytidine. UTP + Cytidine <=> UDP + CMP (R00516). Catalysed by uridine kinase: uckl1a, 106917234, uck1, uckl1b, uck2a, uck2b.
  CMP <=> Cytidine. GTP + Cytidine <=> GDP + CMP (R00517, EC 2.7.1.48). Catalysed by uridine kinase: uckl1a, 106917234, uck1, uckl1b, uck2a, uck2b.
  CMP <=> Cytidine. dATP + Cytidine <=> dADP + CMP (R01548). Catalysed by uridine kinase: uckl1a, 106917234, uck1, uckl1b, uck2a, uck2b.
  CMP <=> Cytidine. dGTP + Cytidine <=> dGDP + CMP (R02091). Catalysed by uridine kinase: uckl1a, 106917234, uck1, uckl1b, uck2a, uck2b.
  CMP <=> Cytidine. dCTP + Cytidine <=> dCDP + CMP (R02371). Catalysed by uridine kinase: uckl1a, 106917234, uck1, uckl1b, uck2a, uck2b.
  CMP <=> Cytidine. dUTP + Cytidine <=> dUDP + CMP (R02372). Catalysed by uridine kinase: uckl1a, 106917234, uck1, uckl1b, uck2a, uck2b.
  CTP <=> CDP. CTP + H2O <=> CDP + Orthophosphate (R00569, EC 3.6.1.5). Catalysed by apyrase: entpd1, entpd3.
  CDP <=> CMP. ATP + CMP <=> ADP + CDP (R00512, EC 2.7.4.14). Catalysed by UMP-CMP kinase: cmpk1; UMP-CMP kinase 2, mitochondrial: cmpk2.
  CDP <=> CMP. CDP + H2O <=> CMP + Orthophosphate (R00514, EC 3.6.1.5). Catalysed by apyrase: entpd1, entpd3.
  dCTP <=> dCMP. dCTP + H2O <=> dCMP + Diphosphate (R01668, EC 3.6.1.12). Catalysed by dCTP diphosphatase: dctpp1 (106932187).
  UTP <=> UDP. UTP + H2O <=> UDP + Orthophosphate (R00159, EC 3.6.1.5). Catalysed by apyrase: entpd1, entpd3.
  dUDP <=> dUMP. ATP + dUMP <=> ADP + dUDP (R02098, EC 2.7.4.9). Catalysed by dTMP kinase: dtymk.
  dUMP <=> dCMP. dCMP + H2O <=> dUMP + Ammonia (R01663, EC 3.5.4.12). Catalysed by dCMP deaminase: dctd (106925790).
  L-Lysine + Biotin <=> Biocytin. Biocytin + H2O <=> Biotin + L-Lysine (R01077, EC 3.5.1.12). Catalysed by biotinidase: 106922082, 106922093.
  D-Proline <=> 1-Pyrroline-2-carboxylate. D-Proline + Oxygen <=> 1-Pyrroline-2-carboxylate + Hydrogen peroxide (R02894, EC 1.4.3.3). Catalysed by D-amino-acid oxidase: dao.
  Cadaverine <=> 5-Aminopentanal. Cadaverine + H2O + Oxygen <=> 5-Aminopentanal + Ammonia + Hydrogen peroxide (R06740, EC 1.4.3.21). Catalysed by primary-amine oxidase: aoc2 (106907068).
  (S)-2,3,4,5-Tetrahydropyridine-2-carboxylate <=> L-Pipecolate. L-Pipecolate + Oxygen <=> (S)-2,3,4,5-Tetrahydropyridine-2-carboxylate + Hydrogen peroxide (R02204, EC 1.5.3.7). Catalysed by sarcosine oxidase / L-pipecolate oxidase: 106933390.
  D-Serine <=> Pyruvate. D-Serine <=> Pyruvate + Ammonia (R00221, EC 4.3.1.18). Catalysed by D-serine ammonia-lyase: 106932360.
  L-Serine <=> Dehydroalanine. L-Serine <=> Dehydroalanine + H2O (R00590, EC 4.3.1.17). Catalysed by L-serine/L-threonine ammonia-lyase: sdsl, sds.
  L-Serine <=> L-Cysteine. L-Serine + Hydrogen sulfide <=> L-Cysteine + H2O (R00891, EC 4.2.1.22). Catalysed by cystathionine beta-synthase: cbsb, 106929518, 106930167.
  L-Serine <=> 5,10-Methylenetetrahydromethanopterin. L-Serine + 5,6,7,8-Tetrahydromethanopterin <=> 5,10-Methylenetetrahydromethanopterin + Glycine + H2O (R09099, EC 2.1.2.1). Catalysed by glycine hydroxymethyltransferase: shmt2, 106924114, 106933454, shmt1.
  UDP-N-acetyl-alpha-D-glucosamine <=> Chitin. UDP-N-acetyl-alpha-D-glucosamine + Chitin <=> UDP + Chitin (R02335, EC 2.4.1.16). Catalysed by chitin synthase: 106910296, 106919430, chs1 (106922791).
  Chitin <=> N-Acetyl-D-glucosamine. Chitin + H2O <=> N-Acetyl-D-glucosamine + Chitin (R01206, EC 3.2.1.14). Catalysed by chitinase: 106920148, 106922255, 106922256.
  N-Acetyl-D-glucosamine <=> N-Acetyl-D-mannosamine (R01207, EC 5.1.3.8). Catalysed by N-acylglucosamine 2-epimerase: renbp (106924482).
  Chitin <=> Chitobiose. Chitin + H2O <=> Chitobiose + Chitin (R02334, EC 3.2.1.14). Catalysed by chitinase: 106920148, 106922255, 106922256.
  Chitobiose <=> N-Acetyl-D-glucosamine. Chitobiose + H2O <=> 2 N-Acetyl-D-glucosamine (R00022, EC 3.2.1.52). Catalysed by hexosaminidase: hexb, hexa.
  Uroporphyrinogen I <=> Coproporphyrinogen I. Uroporphyrinogen I <=> Coproporphyrinogen I + 4 CO2 (R04972, EC 4.1.1.37). Catalysed by uroporphyrinogen decarboxylase: urod.
  Heme <=> Biliverdin. Heme + 3 [Reduced NADPH---hemoprotein reductase] + 3 Oxygen <=> Biliverdin + CO + Fe2+ + 3 [Oxidized NADPH---hemoprotein reductase] + 3 H2O (R00311, EC 1.14.14.18). Catalysed by heme oxygenase 1: hmox1b (106914776), hmox1a (106927650); heme oxygenase 2: 106912146, 106912148, hmox2b (106915770), 106933945, 106933949.
  Heme <=> Cytochrome c. Cytochrome c <=> Apocytochrome c + Heme (R02480, EC 4.4.1.17). Catalysed by cytochrome c heme-lyase: hccsb (106904910).
  Heme <=> Heme O. Heme + H2O + trans,trans-Farnesyl diphosphate <=> Heme O + Diphosphate (R07411, EC 2.5.1.141). Catalysed by heme o synthase: cox10 (106905924).
  Heme O <=> Heme A. Heme O + H2O + 2 Acceptor <=> Heme A + 2 Reduced acceptor (R07412, EC 1.17.99.9). Catalysed by heme a synthase: cox15 (106904219).
  L-Proline <=> Hydroxyproline. L-Proline + 2-Oxoglutarate + Oxygen <=> Hydroxyproline + Succinate + CO2 (R01252, EC 1.14.11.2). Catalysed by prolyl 4-hydroxylase: p4ha1b (106906177), 106924754, p4ha3 (106927697), p4ha2 (106933677).
  Hydroxyproline <=> L-1-Pyrroline-3-hydroxy-5-carboxylate. Hydroxyproline + NAD+ <=> L-1-Pyrroline-3-hydroxy-5-carboxylate + NADH + H+ (R03291, EC 1.5.1.2). Catalysed by pyrroline-5-carboxylate reductase: pycr3, pycr1b, pycr1a.
  Hydroxyproline <=> L-1-Pyrroline-3-hydroxy-5-carboxylate. Hydroxyproline + NADP+ <=> L-1-Pyrroline-3-hydroxy-5-carboxylate + NADPH + H+ (R03293, EC 1.5.1.2). Catalysed by pyrroline-5-carboxylate reductase: pycr3, pycr1b, pycr1a.
  Hydroxyproline <=> L-1-Pyrroline-3-hydroxy-5-carboxylate. Hydroxyproline + Quinone <=> L-1-Pyrroline-3-hydroxy-5-carboxylate + Hydroquinone (R03295, EC 1.5.5.3). Catalysed by hydroxyproline dehydrogenase: prodh2 (106904144).
  alpha-D-Ribose 1-phosphate <=> D-Ribose 5-phosphate (R01057, EC 5.4.2.2, 5.4.2.7). Catalysed by phosphoglucomutase: pgm1, 106922839; phosphoglucomutase / phosphopentomutase: pgm2.
  UMP <=> UTP. UTP + H2O <=> UMP + Diphosphate (R00662, EC 3.6.1.9, 3.6.1.-). Catalysed by ectonucleotide pyrophosphatase/phosphodiesterase family member 1/3: enpp1, 106919939, 106924993; putative bifunctional nucleoside triphosphate pyrophosphatase / methyltransferase: asmtl.
  UMP <=> Uridine. UMP + H2O <=> Uridine + Orthophosphate (R00963, EC 3.1.3.5). Catalysed by 5'-nucleotidase: nt5c2b, 106908501, nt5c1bb, 106913894, nt5c2a, nt5c1aa, nt5c2l1, nt5m; 5'-nucleotidase: nt5e.
  UMP <=> Uridine. UTP + Uridine <=> UDP + UMP (R00967). Catalysed by uridine kinase: uckl1a, 106917234, uck1, uckl1b, uck2a, uck2b.
  UMP <=> Uridine. GTP + Uridine <=> GDP + UMP (R00968, EC 2.7.1.48). Catalysed by uridine kinase: uckl1a, 106917234, uck1, uckl1b, uck2a, uck2b.
  UMP <=> Uridine. ITP + Uridine <=> IDP + UMP (R00970). Catalysed by uridine kinase: uckl1a, 106917234, uck1, uckl1b, uck2a, uck2b.
  UMP <=> Uridine. dGTP + Uridine <=> dGDP + UMP (R01880). Catalysed by uridine kinase: uckl1a, 106917234, uck1, uckl1b, uck2a, uck2b.
  UMP <=> Uridine. dTTP + Uridine <=> dTDP + UMP (R02097). Catalysed by uridine kinase: uckl1a, 106917234, uck1, uckl1b, uck2a, uck2b.
  UMP <=> Uridine. dCTP + Uridine <=> dCDP + UMP (R02327). Catalysed by uridine kinase: uckl1a, 106917234, uck1, uckl1b, uck2a, uck2b.
  UMP <=> Uridine. dUTP + Uridine <=> dUDP + UMP (R02332). Catalysed by uridine kinase: uckl1a, 106917234, uck1, uckl1b, uck2a, uck2b.
  Riboflavin <=> FMN. FMN + H2O <=> Riboflavin + Orthophosphate (R00548, EC 3.1.3.2). Catalysed by tartrate-resistant acid phosphatase type 5: acp5a (106906640); low molecular weight phosphotyrosine protein phosphatase: acp1; lysosomal acid phosphatase: 106930687, acp2 (106930688).
  FAD <=> FMN. FAD + H2O <=> AMP + FMN (R00160, EC 3.6.1.9). Catalysed by ectonucleotide pyrophosphatase/phosphodiesterase family member 1/3: enpp1, 106919939, 106924993.
  Thiamin diphosphate <=> Thiamin monophosphate. Thiamin diphosphate + H2O <=> Thiamin monophosphate + Orthophosphate (R00615, EC 3.6.1.15). Catalysed by nucleoside-triphosphatase: ntpcr.
  Thiamin diphosphate <=> Thiamin triphosphate. Thiamin triphosphate + H2O <=> Thiamin diphosphate + Orthophosphate (R00618, EC 3.6.1.28). Catalysed by thiamine-triphosphatase: thtpa (106904901).
  Thiamin diphosphate <=> Thiamin triphosphate. Thiamin diphosphate + ADP <=> Thiamin triphosphate + AMP (R11319, EC 2.7.4.3). Catalysed by adenylate kinase: ak1, 106907929, 106910218, 106911280, ak4, ak5, ak7b, ak2, ak8.
  1-Phosphatidyl-D-myo-inositol <=> Inositol 1-phosphate. 1-Phosphatidyl-D-myo-inositol + H2O <=> Inositol 1-phosphate + 1,2-Diacyl-sn-glycerol (R03332, EC 3.1.4.11, 4.6.1.13). Catalysed by phosphatidylinositol phospholipase C, gamma-1: plcg1, 106919104; 1-phosphatidylinositol phosphodiesterase: 106916868; phosphatidylinositol phospholipase C, delta: 106906862, 106908830, plcd4b, plcd1a, plcd1b, plcd3a; phosphatidylinositol phospholipase C, beta: 106904663, plcb2, plcb1l, plcb4b, plcb3; phosphatidylinositol phospholipase C, gamma-2: plcg2; phosphatidylinositol phospholipase C, epsilon: plce1; phosphatidylinositol phospholipase C, zeta: 106929241; phosphatidylinositol phospholipase C, eta: plch2a, plch1, plch2b.
  Inositol 1-phosphate <=> myo-Inositol. Inositol 1-phosphate + H2O <=> myo-Inositol + Orthophosphate (R01185, EC 3.1.3.25). Catalysed by myo-inositol-1(or 4)-monophosphatase: 106912688, impa2, 106921414.
  myo-Inositol + CDP-diacylglycerol <=> 1-Phosphatidyl-D-myo-inositol. CDP-diacylglycerol + myo-Inositol <=> CMP + 1-Phosphatidyl-D-myo-inositol (R01802, EC 2.7.8.11). Catalysed by CDP-diacylglycerol--inositol 3-phosphatidyltransferase: cdipt (106911454).
  1-Phosphatidyl-D-myo-inositol <=> 1-Phosphatidyl-1D-myo-inositol 3-phosphate. ATP + 1-Phosphatidyl-D-myo-inositol <=> ADP + 1-Phosphatidyl-1D-myo-inositol 3-phosphate (R03362, EC 2.7.1.137, 2.7.1.154). Catalysed by phosphatidylinositol 3-kinase: pik3c3 (106932178); phosphatidylinositol-4-phosphate 3-kinase: pik3c2b (106908472), pik3c2g (106926826), pik3c2a (106931303).
  1-Phosphatidyl-D-myo-inositol <=> 1-Phosphatidyl-1D-myo-inositol 3-phosphate. 1-Phosphatidyl-1D-myo-inositol 3-phosphate + H2O <=> 1-Phosphatidyl-D-myo-inositol + Orthophosphate (R03363, EC 3.1.3.64, 3.1.3.67). Catalysed by myotubularin: mtm1 (106917254); phosphatidylinositol-3,4,5-trisphosphate 3-phosphatase and dual-specificity protein phosphatase PTEN: ptenb (106908005), ptena (106929121).
  1-Phosphatidyl-D-myo-inositol <=> 1-Phosphatidyl-1D-myo-inositol 4-phosphate. 1-Phosphatidyl-1D-myo-inositol 4-phosphate + H2O <=> 1-Phosphatidyl-D-myo-inositol + Orthophosphate (R11680, EC 3.1.3.-). Catalysed by phosphatidylinositol 4-phosphatase: sacm1l (106904619), sacm1la (106911965); phosphatidylinositol 4-phosphatase: inpp5f (106920945).
  1-Phosphatidyl-1D-myo-inositol 4-phosphate <=> 1-Phosphatidyl-D-myo-inositol 4,5-bisphosphate. 1-Phosphatidyl-D-myo-inositol 4,5-bisphosphate + H2O <=> 1-Phosphatidyl-1D-myo-inositol 4-phosphate + Orthophosphate (R04404, EC 3.1.3.36). Catalysed by inositol polyphosphate 5-phosphatase INPP5B/F: inpp5b (106906613), ocrl (106915291); inositol polyphosphate 5-phosphatase INPP5E: inpp5e (106923726); synaptojanin: synj1 (106904013).
  1-Phosphatidyl-1D-myo-inositol 4-phosphate <=> 1-Phosphatidyl-1D-myo-inositol 3,4-bisphosphate. ATP + 1-Phosphatidyl-1D-myo-inositol 4-phosphate <=> ADP + 1-Phosphatidyl-1D-myo-inositol 3,4-bisphosphate (R05795, EC 2.7.1.154). Catalysed by phosphatidylinositol-4-phosphate 3-kinase: pik3c2b, pik3c2g, pik3c2a.
  1-Phosphatidyl-1D-myo-inositol 3,4-bisphosphate <=> 1-Phosphatidyl-1D-myo-inositol 3-phosphate. 1-Phosphatidyl-1D-myo-inositol 3,4-bisphosphate + H2O <=> 1-Phosphatidyl-1D-myo-inositol 3-phosphate + Orthophosphate (R07299, EC 3.1.3.66). Catalysed by inositol polyphosphate-4-phosphatase: inpp4ab, inpp4b, inpp4aa.
  (GlcN)1 (Ino(acyl)-P)1 (Man)4 (EtN)1 (P)1 <=> (GlcN)1 (Ino(acyl)-P)1 (Man)4 (EtN)2 (P)2. Phosphatidylethanolamine + G00140 <=> 1,2-Diacyl-sn-glycerol + G00141 (R05923, EC 2.7.-.-). Catalysed by GPI ethanolamine phosphate transferase 2/3 subunit F: pigf; GPI ethanolamine phosphate transferase 3 subunit O: pigo.
  (GlcN)1 (Ino(acyl)-P)1 (Man)4 (EtN)2 (P)2 <=> (GlcN)1 (Ino(acyl)-P)1 (Man)4 (EtN)3 (P)3. Phosphatidylethanolamine + G00141 <=> 1,2-Diacyl-sn-glycerol + G00151 (R05924, EC 2.7.-.-). Catalysed by GPI ethanolamine phosphate transferase 2/3 subunit F: pigf; ethanolamine phosphate transferase 2 subunit G: pigg.
  Menaquinone <=> Menaquinol. Menaquinone + H+ + NADH <=> Menaquinol + NAD+ (R02964, EC 1.6.5.2). Catalysed by NAD(P)H dehydrogenase (quinone): 106908846, 106921904, 106921905.
  2-Polyprenyl-6-methoxyphenol <=> 2-Polyprenyl-6-methoxy-1,4-benzoquinone. 2-Polyprenyl-6-methoxyphenol + Oxygen <=> 2-Polyprenyl-6-methoxy-1,4-benzoquinone + H2O (R08773, EC 1.14.13.-). Catalysed by 4-hydroxy-3-polyprenylbenzoate 5-hydroxylase / 2-methoxy-6-polyprenylphenol 4-hydroxylase: coq6.
  2-Polyprenyl-6-methoxy-1,4-benzoquinone <=> 2-Polyprenyl-3-methyl-6-methoxy-1,4-benzoquinone. 2-Polyprenyl-6-methoxy-1,4-benzoquinone + S-Adenosyl-L-methionine <=> 2-Polyprenyl-3-methyl-6-methoxy-1,4-benzoquinone + S-Adenosyl-L-homocysteine (R08774). Catalysed by 2-methoxy-6-polyprenyl-1,4-benzoquinol methylase: coq5.
  2-Polyprenyl-3-methyl-6-methoxy-1,4-benzoquinone <=> 2-Polyprenyl-3-methyl-5-hydroxy-6-methoxy-1,4-benzoquinone. 2-Polyprenyl-3-methyl-6-methoxy-1,4-benzoquinone + Reduced acceptor + Oxygen <=> 2-Polyprenyl-3-methyl-5-hydroxy-6-methoxy-1,4-benzoquinone + Acceptor + H2O (R08775, EC 1.14.13.-). Catalysed by 3-demethoxyubiquinol 3-hydroxylase: coq7.
  L-Homocysteine <=> L-Methionine. S-Methyl-L-methionine + L-Homocysteine <=> 2 L-Methionine (R11063, EC 2.1.1.10). Catalysed by homocysteine S-methyltransferase: 106914740.
  UDP-glucose <=> D-Glucose 1-phosphate. UDP-glucose + H2O <=> UMP + D-Glucose 1-phosphate (R00287, EC 3.6.1.9). Catalysed by ectonucleotide pyrophosphatase/phosphodiesterase family member 1/3: enpp1, 106919939, 106924993.
  Sucrose <=> D-Glucose + D-Fructose. Sucrose + H2O <=> D-Fructose + D-Glucose (R00801, EC 3.2.1.20). Catalysed by maltase-glucoamylase: si; lysosomal alpha-glucosidase: gaa (106918766), gaa2 (106928874); neutral alpha-glucosidase C: ganc (106919025).
  D-Glucose 1-phosphate <=> alpha-D-Glucose 1,6-bisphosphate. 3-Phospho-D-glyceroyl phosphate + D-Glucose 1-phosphate <=> 3-Phospho-D-glycerate + alpha-D-Glucose 1,6-bisphosphate (R01660, EC 2.7.1.106). Catalysed by glucose-1,6-bisphosphate synthase: pgm2l1 (106914331).
